One subsystem of AGORA2 Escherichia fergusonii B253, a genome-scale metabolic model of Escherichia fergusonii B253, version 2.01: 7 reactions and 10 genes.

- Acetyl-CoA + L-glutamate → N-acetyl-L-glutamate(2-) + CoA + H+ in the cytosol. N-acetylglutamate synthase (EC 2.3.1.1), encoded by 550694.3.4309_1.peg.
- N(2)-acetyl-L-ornithine + H2O ⇌ Acetate + Ornithine in the cytosol. Acetylornithine deacetylase, reversible (EC 3.5.1.14, 3.5.1.16), encoded by 550694.3.1980_10.peg or 550694.3.3540_8.peg or 550694.3.4152_14.peg.
- Carbamoyl phosphate + Ornithine ⇌ L-citrulline + H+ + phosphate in the cytosol. ornithine carbamoyltransferase (EC 2.1.3.3), encoded by 550694.3.3197_21.peg or 550694.3.3202_21.peg.
- H+ + Ornithine → CO2 + Putrescine in the cytosol. Ornithine Decarboxylase (EC 4.1.1.17), encoded by ERIG_RS20365 or ERIG_RS18155.
- S-Adenosylmethioninamine + Putrescine → 5-Methylthioadenosine + H+ + Spermidine in the cytosol. Spermidine Synthase (EC 2.5.1.16), encoded by ERIG_RS08260.
- 2-acetamido-5-oxopentanoate + NADP+ + phosphate ⇌ N-acetyl-L-gamma-glutamyl phosphate(3-) + H+ + NADPH in the cytosol. N-acetyl-g-glutamyl-phosphate reductase (EC 1.2.1.38), encoded by 550694.3.3852_5.peg.
- L-Glutamate 5-semialdehyde → 1-Pyrroline-5-carboxylate + H2O + H+ in the cytosol. L-Glutamate 5-Semialdehyde Dehydratase (Spontaneous), no gene assigned.

Subsystem: Urea cycle